(S)-lactate fermentation to propanoate, acetate and hydrogen in an organism or community that the file does not name
Subsystem of GCA_025148125.1 (dienerlab/2026_strain_course), a genome-scale metabolic model of an organism or community that the file does not name. It holds 16 reactions and 10 genes.

1. ATP:acetate phosphotransferase (rxn00225_c0), EC 2.7.2.1
   ATP + Acetate <=> ADP + Acetylphosphate  (cytosol)
   Genes: CP102267_1_1435

2. acetyl-CoA:phosphate acetyltransferase (rxn00173_c0), EC 2.3.1.8
   Phosphate + Acetyl-CoA <=> CoA + Acetylphosphate  (cytosol)
   Genes: CP102267_1_1434

3. (S)-Lactate:NAD+ oxidoreductase (rxn00499_c0), EC 1.1.1.27
   NAD + L-Lactate <=> H+ + Pyruvate + NADH  (cytosol)
   Genes: CP102267_1_1771

4. Acetyl-CoA:formate C-acetyltransferase (rxn00157_c0), EC 2.3.1.54
   Pyruvate + CoA => Formate + Acetyl-CoA  (cytosol)
   Genes: CP102267_1_1043 or CP102267_1_2082

5. (S)-malate hydro-lyase (fumarate-forming) (rxn00799_c0), EC 4.2.1.2
   L-Malate <=> H2O + Fumarate  (cytosol)
   Genes: CP102267_1_377

6. fumarate reductase (rxn08527_c0), EC 1.3.5.1
   Fumarate + Menaquinol 8 => Succinate + Menaquinone 8  (cytosol)

7. fumarate reductase complex (i.e. FRD, involved in anaerobic respiration, repressed in aerobic respiration) (rxn09272_c0), EC 1.3.5.1
   Succinate + Ubiquinone-8 => Fumarate + Ubiquinol-8  (cytosol)

8. fumarate reductase (rxn08528_c0), EC 1.3.5.1
   Fumarate + 2-Demethylmenaquinol 8 => Succinate + 2-Demethylmenaquinone 8  (cytosol)

9. Succinic dehydrogenase (rxn09417_c0), EC 1.3.5.1
   Succinate + Ubiquinone-6 => Fumarate + Ubiquinol-6  (cytosol)

10. fumarate reductase (rxn10619_c0), EC 1.3.5.1
   Fumarate + Menaquinol6 => Succinate + Menaquinone6  (cytosol)

11. succinate dehydrogenase (menaquinol 7:0 proton) (rxn13706_c0), EC 1.3.5.1
   Fumarate [cytosol] + mql7 [extracellular space] <=> Succinate [cytosol] + Menaquinone 7 [extracellular space]

12. succinate dehydrogenase (methylmenaquinol 7: 0proton) (rxn13707_c0), EC 1.3.5.1
   Fumarate [cytosol] + methymenaquinol 7 [extracellular space] => Succinate [cytosol] + methylmenaquinone 7 [extracellular space]

13. ATP:propanoate phosphotransferase (rxn00985_c0), EC 2.7.2.15, 2.7.2.1
   ATP + Propionate <=> ADP + Propionyl phosphate  (cytosol)
   Genes: CP102267_1_1435

14. 3-Mercaptolactate:NAD+ oxidoreductase (rxn02228_c0), EC 1.1.1.27
   NAD + 3-Mercaptolactate <=> H+ + NADH + Mercaptopyruvate  (cytosol)
   Genes: CP102267_1_1771

15. propanoyl-CoA:formate C-propanoyltransferase (rxn04794_c0), EC 2.3.1.-, 2.3.1.54
   CoA + 2-Oxobutyrate => Formate + Propionyl-CoA  (cytosol)
   Genes: CP102267_1_2082

16. methylmalonyl-CoA carboxy-lyase (rxn15539_c0), EC 4.1.1.9
   H+ + L-methylmalonyl-CoA => CO2 + Propionyl-CoA  (cytosol)
   Genes: (CP102267_1_1572 and CP102267_1_1575) or CP102267_1_1972 or CP102267_1_2778